One subsystem of Lactobacillus reuteri ATCC 53608 (Tjmoutinho/Lactobacillus), a genome-scale metabolic model of Limosilactobacillus reuteri subsp. suis: 18 reactions and 13 genes.
The model file names no subsystems; reactions are grouped by the subsystem or pathway that their identifiers have in BiGG, VMH, KEGG or MetaCyc, so a group may be only a fragment of its pathway.

1. ATP:L-glutamate 5-phosphotransferase, EC 2.7.2.11
   ATP + L-Glutamate <=> ADP + L-Glutamyl 5-phosphate  (cytosol)
   Genes: 927703_._3_._peg_._1713

2. L-glutamate-5-semialdehyde:NADP+ 5-oxidoreductase (phosphorylating), EC 1.2.1.41
   NADPH + H+ + L-Glutamyl 5-phosphate => NADP + Phosphate + L-Glutamate5-semialdehyde  (cytosol)
   Genes: 927703_._3_._peg_._1714

3. L-glutamate 5-semialdehyde dehydratase (spontaneous)
   L-Glutamate5-semialdehyde => H2O + H+ + 1-Pyrroline-5-carboxylate  (cytosol)

4. L-Proline:NADP+ 5-oxidoreductase, EC 1.5.1.2
   NADP + L-Proline <=> NADPH + 2 H+ + 1-Pyrroline-5-carboxylate  (cytosol)
   Genes: 927703_._3_._peg_._1098 or 927703_._3_._peg_._1715

5. L-Proline:NAD+ 5-oxidoreductase, EC 1.5.1.2
   NAD + L-Proline <=> NADH + 2 H+ + 1-Pyrroline-5-carboxylate  (cytosol)
   Genes: 927703_._3_._peg_._1098 or 927703_._3_._peg_._1715

6. L-Ornithine:2-oxo-acid aminotransferase, EC 2.6.1.13
   L-Glutamate + L-Glutamate5-semialdehyde => 2-Oxoglutarate + Ornithine  (cytosol)

7. L-ornithine carboxy-lyase (putrescine-forming), EC 4.1.1.17
   Ornithine + H+ => CO2 + Putrescine  (cytosol)
   Genes: 927703_._3_._peg_._334

8. N2-Acetyl-L-ornithine amidohydrolase, EC 3.5.1.14, 3.5.1.16
   H2O + N-Acetylornithine <=> Acetate + Ornithine  (cytosol)
   Genes: 927703_._3_._peg_._1261

9. Carbamoyl-phosphate:L-ornithine carbamoyltransferase, EC 2.1.3.3
   Ornithine + Carbamoylphosphate => Phosphate + H+ + Citrulline  (cytosol)
   Genes: 927703_._3_._peg_._1620

10. Creatinine iminohydrolase, EC 3.5.4.1, 3.5.4.21
   H2O + H+ + Creatinine <=> NH3 + N-Methylhydantoin  (cytosol)
   Genes: 927703_._3_._peg_._150

11. 1-Pyrroline-4-hydroxy-2-carboxylate aminohydrolase (decyclizing), EC 3.5.4.22
   NH3 + 2,5-Dioxopentanoate => H2O + H+ + 1-Pyrroline-4-hydroxy-2-carboxylate  (cytosol)
   Genes: 927703_._3_._peg_._152

12. gamma-glutamyl-gamma aminobutyric acid dehydrogenase, EC 1.2.1.-
   H2O + NADP + gamma-glutamyl-gamma-butyraldehyde => NADPH + 2 H+ + gamma-Glutamyl-GABA  (cytosol)
   Genes: 927703_._3_._peg_._328

13. L-Arginine iminohydrolase, EC 3.5.3.6
   H2O + L-Arginine => NH3 + Citrulline  (cytosol)
   Genes: 927703_._3_._peg_._1604 or 927703_._3_._peg_._1604

14. 4-Guanidinobutanamide amidohydrolase, EC 3.5.1.4
   H2O + 4-Guanidinobutanamide => NH3 + 4-Guanidinobutanoate  (cytosol)
   Genes: 927703_._3_._peg_._1712

15. 4-Guanidinobutanoate amidinohydrolase, EC 3.5.3.7
   H2O + 4-Guanidinobutanoate <=> Urea + GABA  (cytosol)
   Genes: 927703_._3_._peg_._489

16. 4-aminobutanal:NAD+ 1-oxidoreductase, EC 1.2.1.-, 1.2.1.19, 1.2.1.3
   H2O + NAD + 4-Aminobutanal => NADH + 2 H+ + GABA  (cytosol)
   Genes: 927703_._3_._peg_._328

17. rxn05126, EC 1.2.1.-
   H2O + NAD + gamma-glutamyl-gamma-butyraldehyde => NADH + 2 H+ + gamma-Glutamyl-GABA  (cytosol)
   Genes: 927703_._3_._peg_._328

18. N2-succinyl-L-arginine iminohydrolase (decarboxylating), EC 2.6.1.69, 3.5.3.23
   2 H2O + 2 H+ + N2-Succinyl-L-arginine => CO2 + 2 NH3 + N2-Succinyl-L-ornithine  (cytosol)
   Genes: 927703_._3_._peg_._1604

Genes: 927703_._3_._peg_._1713, 927703_._3_._peg_._150, 927703_._3_._peg_._334, 927703_._3_._peg_._152, 927703_._3_._peg_._328, 927703_._3_._peg_._1604, 927703_._3_._peg_._1712, 927703_._3_._peg_._489, 927703_._3_._peg_._1098, 927703_._3_._peg_._1715, 927703_._3_._peg_._1261, 927703_._3_._peg_._1714, 927703_._3_._peg_._1620

Subsystem: Arginine and proline metabolism